A KEGG organism pathway
Organism: Streptococcus pyogenes MGAS6180 (serotype M28) (Prokaryotes > Bacteria > Bacilli > Streptococcus)
Projected from a reference pathway through KEGG orthologs, so not all of it need apply to this organism.

Reactions:
1-Acyl-sn-glycerol 3-phosphate => Phosphatidate. Phosphatidate + CoA <=> 1-Acyl-sn-glycerol 3-phosphate + Acyl-CoA (R02241, EC 2.3.1.51). Catalysed by 1-acyl-sn-glycerol-3-phosphate acyltransferase: M28_Spy1145.
Glycerol => sn-Glycerol 3-phosphate. ATP + Glycerol <=> ADP + sn-Glycerol 3-phosphate (R00847, EC 2.7.1.30). Catalysed by glycerol kinase: glpK (M28_Spy1424).
Acyl phosphate + sn-Glycerol 3-phosphate => 1-Acyl-sn-glycerol 3-phosphate. Acyl phosphate + sn-Glycerol 3-phosphate <=> 1-Acyl-sn-glycerol 3-phosphate + Orthophosphate (R12241, EC 2.3.1.275). Catalysed by acyl phosphate:glycerol-3-phosphate acyltransferase: M28_Spy0690.
1,2-Diacyl-sn-glycerol => Phosphatidate. ATP + 1,2-Diacyl-sn-glycerol <=> ADP + Phosphatidate (R02240, EC 2.7.1.107). Catalysed by diacylglycerol kinase (ATP): M28_Spy0552.
Diglucosyldiacylglycerol => Glycerophosphoglycoglycerolipid. Phosphatidylglycerol + Diglucosyldiacylglycerol <=> 1,2-Diacyl-sn-glycerol + Glycerophosphoglycoglycerolipid (R05081, EC 2.7.8.20). Catalysed by lipoteichoic acid synthase: M28_Spy0601.
1,2-Diacyl-sn-glycerol => 1,2-Diacyl-3-alpha-D-glucosyl-sn-glycerol. UDP-glucose + 1,2-Diacyl-sn-glycerol <=> UDP + 1,2-Diacyl-3-alpha-D-glucosyl-sn-glycerol (R10850, EC 2.4.1.337). Catalysed by 1,2-diacylglycerol 3-alpha-glucosyltransferase: M28_Spy0414.
1,2-Diacyl-3-alpha-D-glucosyl-sn-glycerol => alpha-Kojibiosyldiacylglycerol. UDP-glucose + 1,2-Diacyl-3-alpha-D-glucosyl-sn-glycerol <=> UDP + alpha-Kojibiosyldiacylglycerol (R05164, EC 2.4.1.208). Catalysed by 1,2-diacylglycerol-3-alpha-glucose alpha-1,2-glucosyltransferase: M28_Spy0413.
alpha-Kojibiosyldiacylglycerol => Glycerophosphoglycoglycerolipid. Phosphatidylglycerol + alpha-Kojibiosyldiacylglycerol <=> 1,2-Diacyl-sn-glycerol + Glycerophosphoglycoglycerolipid (R10849, EC 2.7.8.20). Catalysed by lipoteichoic acid synthase: M28_Spy0601.
Glycerol <=> Glycerone. Glycerol + NAD+ <=> Glycerone + NADH + H+ (R01034, EC 1.1.1.6). Catalysed by glycerol dehydrogenase: gldA (M28_Spy1728).
D-Glycerate => 2-Phospho-D-glycerate. D-Glycerate + ATP <=> 2-Phospho-D-glycerate + ADP (R08572, EC 2.7.1.165). Catalysed by glycerate 2-kinase: M28_Spy1609.
Acyl-[acyl-carrier protein] => Acyl phosphate. Acyl-[acyl-carrier protein] + Orthophosphate <=> Acyl phosphate + Acyl-carrier protein (R12240, EC 2.3.1.274). Catalysed by phosphate acyltransferase: plsX (M28_Spy0020).

This pathway is Glycerolipid metabolism - Streptococcus pyogenes MGAS6180 (serotype M28).
KEGG pathway spb00561
Class: Metabolism > Lipid metabolism
